AGORA2 Staphylococcus aureus M1291: Peptide metabolism
Organism: Staphylococcus aureus M1291
18 reactions and 3 genes.

1. Hydrolysis of L-alanyl-L-aspartate (ALAASP1c), EC 3.4.11.23
   L-alanyl-L-aspartate + H2O <=> L-alanine + L-aspartate  (cytosol)
   Genes: U7M_RS13080 or U7M_RS08080 or U7M_RS11125
   MetaNetX MNXR63966

2. Hydrolysis of L-alanyl-L-glutamine (ALAGLN1c), EC 3.4.11.23
   L-alanyl-L-glutamine + H2O <=> L-alanine + L-glutamine  (cytosol)
   Genes: U7M_RS13080 or U7M_RS08080 or U7M_RS11125
   MetaNetX MNXR63967

3. Hydrolysis of L-alanyl-L-glutamate (ALAGLU1c), EC 3.4.11.23
   L-alanyl-L-glutamate + H2O <=> L-alanine + L-glutamate  (cytosol)
   Genes: U7M_RS13080 or U7M_RS08080 or U7M_RS11125
   MetaNetX MNXR46338

4. Hydrolysis of L-alanylglycine (ALAGLY1c), EC 3.4.11.23
   L-alanylglycine + H2O <=> L-alanine + Glycine  (cytosol)
   Genes: U7M_RS13080 or U7M_RS08080 or U7M_RS11125
   MetaNetX MNXR63968

5. Hydrolysis of L-alanyl-L-histidine (ALAHIS1c), EC 3.4.11.23
   L-alanyl-L-histidine + H2O <=> L-alanine + L-histidine  (cytosol)
   Genes: U7M_RS13080 or U7M_RS08080 or U7M_RS11125
   MetaNetX MNXR63969

6. Hydrolysis of L-alanyl-L-leucine (ALALEU1c), EC 3.4.11.23
   L-alanyl-L-leucine + H2O <=> L-alanine + L-leucine  (cytosol)
   Genes: U7M_RS13080 or U7M_RS08080 or U7M_RS11125
   MetaNetX MNXR14387

7. Hydrolysis of L-alanyl-L-threonine (ALATHR1c), EC 3.4.11.23
   L-alanyl-L-threonine + H2O <=> L-alanine + L-threonine  (cytosol)
   Genes: U7M_RS13080 or U7M_RS08080 or U7M_RS11125
   MetaNetX MNXR80879

8. Hydrolysis of L-methionyl-L-alanine (METALA1c), EC 3.4.11.23
   H2O + L-methionyl-L-alanine <=> L-alanine + L-methionine  (cytosol)
   Genes: U7M_RS13080 or U7M_RS08080 or U7M_RS11125
   MetaNetX MNXR80876

9. Hydrolysis of Glycyl-L-methionine (GLYMET1c), EC 3.4.11.23
   Glycyl-L-methionine + H2O <=> Glycine + L-methionine  (cytosol)
   Genes: U7M_RS13080 or U7M_RS08080 or U7M_RS11125
   MetaNetX MNXR63965

10. Hydrolysis of Glycyl-L-asparagine (GLYASN1c), EC 3.4.11.23
   Glycyl-L-asparagine + H2O <=> L-asparagine + Glycine  (cytosol)
   Genes: U7M_RS13080 or U7M_RS08080 or U7M_RS11125
   MetaNetX MNXR63971

11. Hydrolysis of Glycyl-L-aspartate (GLYASP1c), EC 3.4.11.23
   Glycyl-L-aspartate + H2O <=> L-aspartate + Glycine  (cytosol)
   Genes: U7M_RS13080 or U7M_RS08080 or U7M_RS11125
   MetaNetX MNXR63975

12. Hydrolysis of Glycyl-L-glutamine (GLYGLN1c), EC 3.4.11.23
   Glycyl-L-glutamine + H2O <=> L-glutamine + Glycine  (cytosol)
   Genes: U7M_RS13080 or U7M_RS08080 or U7M_RS11125
   MetaNetX MNXR63972

13. Hydrolysis of Glycyl-L-glutamate (GLYGLU1c), EC 3.4.11.23
   Glycyl-L-glutamate + H2O <=> L-glutamate + Glycine  (cytosol)
   Genes: U7M_RS13080 or U7M_RS08080 or U7M_RS11125
   MetaNetX MNXR63973

14. Hydrolysis of Glycylleucine (GLYLEUHYDROc), EC 3.4.11.2
   Glycylleucine + H2O <=> Glycine + L-leucine  (cytosol)
   Genes: U7M_RS13080 or U7M_RS08080 or U7M_RS11125
   MetaNetX MNXR100349

15. Hydrolysis of Glycylphenylalanine (GLYPHEHYc), EC 3.4.11.2
   Glycylphenylalanine + H2O <=> Glycine + L-phenylalanine  (cytosol)
   Genes: U7M_RS13080 or U7M_RS08080 or U7M_RS11125
   MetaNetX MNXR100357

16. Hydrolysis of Prolylglycine (GLYPROPRO1c), EC 3.4.13.18
   Glycylproline + H2O <=> Glycine + L-proline  (cytosol)
   Genes: U7M_RS13080 or U7M_RS08080 or U7M_RS11125
   MetaNetX MNXR100360

17. Hydrolysis of Glycyl-L-tyrosine (GLYTYR1c), EC 3.4.11.23
   Glycyl-L-tyrosine + H2O <=> Glycine + L-tyrosine  (cytosol)
   Genes: U7M_RS13080 or U7M_RS08080 or U7M_RS11125
   MetaNetX MNXR29607

18. Gly-Cys aminopeptidase (AMPTASEGC)
   Gly-Cys + H2O => L-cysteine + Glycine  (cytosol)
   Genes: U7M_RS13080 or U7M_RS08080 or U7M_RS11125
   MetaNetX MNXR29604

Genes: U7M_RS13080, U7M_RS08080, U7M_RS11125